AGORA2 Escherichia coli P0304777 12: Cell wall biosynthesis
Organism: Escherichia coli P0304777 12
36 reactions and 22 genes.

reaction | equation | compartment | EC | gene rule | PMID
ETHAAL: Ethanolamine ammonia-lyase | Ethanolamine => Acetaldehyde + Ammonium | cytosol | 4.3.1.7 | ECP030477712_RS12780 or ECP030477712_RS12775 | -
G1PACT: glucosamine-1-phosphate N-acetyltransferase | Acetyl-CoA + D-Glucosamine 1-phosphate => N-Acetyl-D-glucosamine 1-phosphate + CoA + H+ | cytosol | 2.3.1.157 | 1116173.3.4009_5_4.peg | -
GLNSP1: glutamine synthetase (uaaAgld) | ATP + Ammonium + Undecaprenyl-diphospho-N-acetylmuramoyl-(N-acetylglucosamine)-L-alanyl-D-glutamyl-L-lysyl-D-alanyl-D-alanine => ADP + H+ + phosphate + Undecaprenyl-diphospho-N-acetylmuramoyl-(N-acetylglucosamine)-L-alanyl-D-glutaminyl-L-lysyl-D-alanyl-D-alanine | cytosol | 6.3.1.2 | ECP030477712_RS20830 | -
HBCD: 3-hydroxybutyryl-CoA dehydrogenase | 3-hydroxyadipyl-CoA + NAD+ => 2 H+ + NADH + 3-Oxoadipyl-CoA | cytosol | 1.1.1.157 | - | -
HDG3PACT: Hexadecanoyl(palmitoyl)-glycerol-3-phosphate O-acyltransferase | Glycerol 3-phosphate + fa6coa,Iso-C16:0 CoA Isohexadecanoyl-CoA <=> 1-hexadecanoyl-sn-glycerol 3-phosphate + CoA | cytosol | - | ECP030477712_RS21850 or (ECP030477712_RS16580 and ECP030477712_RS05690) | -
PGAMT: phosphoglucosamine mutase | D-Glucosamine 1-phosphate <=> D-Glucosamine 6-phosphate | cytosol | 5.4.2.10 | 1116173.3.3415_3.peg | -
SGAT: Stearoyl-glycerol-3-phosphate O-acyltransferase | Glycerol 3-phosphate + Stearoyl-CoA (n-C18:0CoA) => 1-octadecanoyl-sn-glycerol 3-phosphate + CoA | cytosol | - | ECP030477712_RS21850 or (ECP030477712_RS05690 and ECP030477712_RS16580) | -
TDG3PACT: Tetradecanoyl-CoA(myristoyl)-glycerol-3-phosphate O-acyltransferase | Glycerol 3-phosphate + Tetradecanoyl-CoA (n-C14:0CoA) <=> 1-tetradecanoyl-sn-glycerol 3-phosphate + CoA | cytosol | - | ECP030477712_RS21850 or (ECP030477712_RS05690 and ECP030477712_RS16580) | -
TDPAGTA: dTDP-4-amino-4,6-dideoxy-D-glucose transaminase | dTDP-4-dehydro-6-deoxy-alpha-D-glucose(2-) + L-glutamate => 2-Oxoglutarate + dTDP-4-amino-4,6-dideoxy-D-galactose | cytosol | 2.6.1.59 | ECP030477712_RS20440 | -
TDPADGAT: dTDP-4-amino-4,6-dideoxy-D-glucose acetyltransferase | Acetyl-CoA + dTDP-4-amino-4,6-dideoxy-D-galactose => CoA + dTDP-4-acetamido-4,6-dideoxy-D-galactose + H+ | cytosol | 2.3.1.210 | ECP030477712_RS20435 | -
TDPDRE: DTDP-4-Dehydrorhamnose 3, 5-Epimerase | dTDP-4-dehydro-6-deoxy-alpha-D-glucose(2-) => dTDP-4-dehydro-6-deoxy-L-mannose(2-) | cytosol | 5.1.3.13 | - | -
TECA5S140: myristoyl-lipoteichoic acid synthesis (n=24), linked, N-acetylglucosamine substituted | Myristoyllipoteichoic acid (n=24), linked, unsubstituted + 24 UDP-N-acetyl-alpha-D-glucosamine(2-) <=> 24 H+ + Myristoyllipoteichoic acid (n=24), linked, N-acetyl-D-glucosamine + 24 UDP | cytosol | 2.7.8.- | ECP030477712_RS20405 | -
TECA5S160: palmitoyl-lipoteichoic acid synthesis (n=24), linked, N-acetylglucosamine substituted | Palmitoyllipoteichoic acid (n=24), linked, unsubstituted + 24 UDP-N-acetyl-alpha-D-glucosamine(2-) <=> 24 H+ + Palmitoyllipoteichoic acid (n=24), linked, N-acetyl-D-glucosamine + 24 UDP | cytosol | 2.7.8.- | ECP030477712_RS20405 | -
TECA5S180: stearoyl-lipoteichoic acid synthesis (n=24), linked, N-acetylglucosamine substituted | Stearoyllipoteichoic acid (n=24), linked, unsubstituted + 24 UDP-N-acetyl-alpha-D-glucosamine(2-) <=> 24 H+ + Stearoyllipoteichoic acid (n=24), linked, N-acetyl-D-glucosamine + 24 UDP | cytosol | 2.7.8.- | ECP030477712_RS20405 | -
TECA5SAI15: anteisopentadecanoyl-lipoteichoic acid synthesis (n=24), linked, N-acetylglucosamine substituted | Anteisopentadecanoyllipoteichoic acid (n=24), linked, unsubstituted + 24 UDP-N-acetyl-alpha-D-glucosamine(2-) <=> Anteisopentadecanoyllipoteichoic acid (n=24), linked, N-acetyl-D-glucosamine + 24 H+ + 24 UDP | cytosol | 2.7.8.- | ECP030477712_RS20405 | -
TECA5SAI17: anteisoheptadecanoyl-lipoteichoic acid synthesis (n=24), linked, N-acetylglucosamine substituted | Anteisoheptadecanoyllipoteichoic acid (n=24), linked, unsubstituted + 24 UDP-N-acetyl-alpha-D-glucosamine(2-) <=> Anteisoheptadecanoyllipoteichoic acid (n=24), linked, N-acetyl-D-glucosamine + 24 H+ + 24 UDP | cytosol | 2.7.8.- | ECP030477712_RS20405 | -
TECA5SI14: isotetradecanoyl-lipoteichoic acid synthesis (n=24), linked, N-acetylglucosamine substituted | Isotetradecanoyllipoteichoic acid (n=24), linked, unsubstituted + 24 UDP-N-acetyl-alpha-D-glucosamine(2-) <=> 24 H+ + Isotetradecanoyllipoteichoic acid (n=24), linked, N-acetyl-D-glucosamine + 24 UDP | cytosol | 2.7.8.- | ECP030477712_RS20405 | -
TECA5SI15: isopentadecanoyl-lipoteichoic acid synthesis (n=24), linked, N-acetylglucosamine substituted | Isopentadecanoyllipoteichoic acid (n=24), linked, unsubstituted + 24 UDP-N-acetyl-alpha-D-glucosamine(2-) <=> 24 H+ + Isopentadecanoyllipoteichoic acid (n=24), linked, N-acetyl-D-glucosamine + 24 UDP | cytosol | 2.7.8.- | ECP030477712_RS20405 | -
TECA5SI16: isohexadecanoyl-lipoteichoic acid synthesis (n=24), linked, N-acetylglucosamine substituted | Isohexadecanoyllipoteichoic acid (n=24), linked, unsubstituted + 24 UDP-N-acetyl-alpha-D-glucosamine(2-) <=> 24 H+ + Isohexadecanoyllipoteichoic acid (n=24), linked, N-acetyl-D-glucosamine + 24 UDP | cytosol | 2.7.8.- | ECP030477712_RS20405 | -
TECA5SI17: isoheptadecanoyl-lipoteichoic acid synthesis (n=24), linked, N-acetylglucosamine substituted | Isoheptadecanoyllipoteichoic acid (n=24), linked, unsubstituted + 24 UDP-N-acetyl-alpha-D-glucosamine(2-) <=> 24 H+ + Isoheptadecanoyllipoteichoic acid (n=24), linked, N-acetyl-D-glucosamine + 24 UDP | cytosol | 2.7.8.- | ECP030477712_RS20405 | -
UAPGR: UDP-N-acetylenolpyruvoylglucosamine reductase | H+ + NADPH + UDP-N-acetyl-3-O-(1-carboxyvinyl)-D-glucosamine => NADP+ + UDP-N-acetylmuramate | cytosol | 1.1.1.158 | ECP030477712_RS21570 | -
UAMAS: UDP-N-acetylmuramoyl-L-alanine synthetase | L-alanine + ATP + UDP-N-acetylmuramate => ADP + H+ + phosphate + UDP-N-acetylmuramoyl-L-alanine | cytosol | 6.3.2.8 | ECP030477712_RS00435 | -
UAMAGS: UDP-N-acetylmuramoyl-L-alanyl-D-glutamate synthetase | ATP + D-Glutamate + UDP-N-acetylmuramoyl-L-alanine => ADP + H+ + phosphate + UDP-N-acetylmuramoyl-L-alanyl-D-glutamate | cytosol | 6.3.2.9 | ECP030477712_RS00420 | -
UAAGDS: UDP-N-acetylmuramoyl-L-alanyl-D-glutamyl-meso-2,6-diaminopimelate synthetase | meso-2,6-Diaminoheptanedioate + ATP + UDP-N-acetylmuramoyl-L-alanyl-D-glutamate => ADP + H+ + phosphate + UDP-N-acetylmuramoyl-L-alanyl-D-gamma-glutamyl-meso-2,6-diaminopimelate | cytosol | 6.3.2.13 | ECP030477712_RS00405 | -
UGMDDS: UDP-N-acetylmuramoyl-L-alanyl-D-glutamyl-meso-2,6-diaminopimeloyl-D-alanyl-D-alanine synthetase | D-Alanyl-D-alanine + ATP + UDP-N-acetylmuramoyl-L-alanyl-D-gamma-glutamyl-meso-2,6-diaminopimelate => ADP + H+ + phosphate + UDP-N-acetylmuramoyl-L-alanyl-D-glutamyl-meso-2,6-diaminopimeloyl-D-alanyl-D-alanine | cytosol | 6.3.2.15 | - | -
PAPPT3: phospho-N-acetylmuramoyl-pentapeptide-transferase (meso-2,6-diaminopimelate) | Undecaprenyl phosphate + UDP-N-acetylmuramoyl-L-alanyl-D-glutamyl-meso-2,6-diaminopimeloyl-D-alanyl-D-alanine => Undecaprenyl-diphospho-N-acetylmuramoyl-L-alanyl-D-glutamyl-meso-2,6-diaminopimeloyl-D-alanyl-D-alanine + UMP | cytosol | 2.7.8.13 | ECP030477712_RS00415 | -
UAGPT3: UDP-N-acetylglucosamine-N-acetylmuramyl-(pentapeptide)pyrophosphoryl-undecaprenol N-acetylglucosamine transferase | UDP-N-acetyl-alpha-D-glucosamine(2-) + Undecaprenyl-diphospho-N-acetylmuramoyl-L-alanyl-D-glutamyl-meso-2,6-diaminopimeloyl-D-alanyl-D-alanine => H+ + Undecaprenyl-diphospho-N-acetylmuramoyl-(N-acetylglucosamine)-L-ala-D-glu-meso-2,6-diaminopimeloyl-D-ala-D-ala + UDP | cytosol | 2.4.1.227 | ECP030477712_RS00430 | -
GLNSP3: glutamine synthetase (uaagmda) | ATP + Ammonium + Undecaprenyl-diphospho-N-acetylmuramoyl-(N-acetylglucosamine)-L-ala-D-glu-meso-2,6-diaminopimeloyl-D-ala-D-ala => ADP + H+ + phosphate + Undecaprenyl-diphospho-N-acetylmuramoyl-(N-acetylglucosamine)-L-alanyl-D-glutaminyl-meso-2,6-diaminopimeloyl-D-alanyl-D-alanine | cytosol | 6.3.1.2 | ECP030477712_RS20830 | -
PEPGLY: Peptidoglycan subunit synthesis | Peptidoglycan polymer (n-1 subunits) + H+ + Undecaprenyl-diphospho-N-acetylmuramoyl-(N-acetylglucosamine)-L-ala-D-glu-meso-2,6-diaminopimeloyl-D-ala-D-ala => Peptidoglycan polymer (n subunits) + CO2 + Undecaprenyl diphosphate | cytosol | - | ECP030477712_RS00760 or ECP030477712_RS18025 | -
UDCPDP: undecaprenyl-diphosphatase | H2O + Undecaprenyl diphosphate => H+ + phosphate + Undecaprenyl phosphate | cytosol | 3.6.1.27 | ECP030477712_RS16570 | -
ACGAMT: UDP-N-acetylglucosamine:undecaprenylphosphate N-acetylglucosamine -1-phosphate transferase | UDP-N-acetyl-alpha-D-glucosamine(2-) + Undecaprenyl phosphate => UMP + Undecaprenyl diphospho N-acetyl-glucosamine | cytosol | 2.7.8.33 | ECP030477712_RS20405 | -
PAPPT2: phospho-N-acetylmuramoyl-pentapeptide-transferase (gamma-glutamate) | UDP-N-acetylmuramoyl-L-alanyl-gamma-D-glutamyl-L-lysyl-D-alanyl-D-alanine + Undecaprenyl phosphate => Undecaprenyl-diphospho-N-acetylmuramoyl-L-alanyl-gamma-D-glutamyl-L-lysyl-D-alanyl-D-alanine + UMP | cytosol | 2.7.8.13 | ECP030477712_RS00415 | -
UAGPT2: UDP-N-acetylglucosamine-N-acetylmuramyl-(pentapeptide)pyrophosphoryl-undecaprenol N-acetylglucosamine transferase | Undecaprenyl-diphospho-N-acetylmuramoyl-L-alanyl-gamma-D-glutamyl-L-lysyl-D-alanyl-D-alanine + UDP-N-acetyl-alpha-D-glucosamine(2-) => H+ + Undecaprenyl-diphospho-N-acetylmuramoyl-(N-acetylglucosamine)-L-alanyl-gamma-D-glutamyl-L-lysyl-D-alanyl-D-alanine + UDP | cytosol | 2.4.1.227 | ECP030477712_RS00430 | -
GLNSP2: glutamine synthetase (uaaGgla) | ATP + Ammonium + Undecaprenyl-diphospho-N-acetylmuramoyl-(N-acetylglucosamine)-L-alanyl-gamma-D-glutamyl-L-lysyl-D-alanyl-D-alanine => ADP + H+ + phosphate + Undecaprenyl-diphospho-N-acetylmuramoyl-(N-acetylglucosamine)-L-alanyl-D-isoglutaminyl-L-lysyl-D-alanyl-D-alanine | cytosol | 6.3.1.2 | ECP030477712_RS20830 | -
UDCPDPS: Undecaprenyl diphosphate synthase | Farnesyl diphosphate + 8 Isopentenyl diphosphate => 8 Diphosphate + Undecaprenyl diphosphate | cytosol | 2.5.1.31 | ECP030477712_RS00875 | -
URFGTT | 2-Octaprenyl-6-methoxy-1,4-benzoquinone + S-Adenosyl-L-methionine => 2-Octaprenyl-3-methyl-6-methoxy-1,4-benzoquinone + S-Adenosyl-L-homocysteine + H+ | cytosol | 2.1.1.- | 1116173.3.4101_13.peg | -

Genes: ECP030477712_RS20405, ECP030477712_RS12780, ECP030477712_RS12775, 1116173.3.4009_5_4.peg, ECP030477712_RS20830, ECP030477712_RS21850, ECP030477712_RS16580, ECP030477712_RS05690, ECP030477712_RS00415, ECP030477712_RS00760, ECP030477712_RS18025, 1116173.3.3415_3.peg, ECP030477712_RS20435, ECP030477712_RS20440, ECP030477712_RS00405, ECP030477712_RS00430, ECP030477712_RS00420, ECP030477712_RS00435, ECP030477712_RS21570, ECP030477712_RS16570, ECP030477712_RS00875, 1116173.3.4101_13.peg